# Benzoate degradation - Rhodococcus sp. 11-3
KEGG pathway rhou00362
Organism: Rhodococcus sp. 11-3 (Prokaryotes > Bacteria > Actinomycetota > Rhodococcus)
Derived from the reference map by orthology, which does not show that the pathway is active here.
Only part of this genome's gene assignments is listed here.
Class: Metabolism > Xenobiotics biodegradation and metabolism

Catechol ortho-cleavage, catechol => 3-oxoadipate (module M00568, complete in this genome)
Step 1: Catechol => cis,cis-Muconate. Catechol + Oxygen <=> cis,cis-Muconate (R00817, EC 1.13.11.1). Catalysed by catechol 1,2-dioxygenase: catA (KZJ41_21290), catA (KZJ41_25845).
Step 2: cis,cis-Muconate <=> (S)-5-Oxo-2,5-dihydrofuran-2-acetate. Reaction R06989.
Step 3: (S)-5-Oxo-2,5-dihydrofuran-2-acetate <=> 2-Oxo-2,3-dihydrofuran-5-acetate (R06990, EC 5.3.3.4). Catalysed by muconolactone D-isomerase: catC (KZJ41_25835).
Step 4: 2-Oxo-2,3-dihydrofuran-5-acetate => 3-Oxoadipate. 2-Oxo-2,3-dihydrofuran-5-acetate + H2O <=> 3-Oxoadipate (R02991, EC 3.1.1.24). Catalysed by 3-oxoadipate enol-lactonase / 4-carboxymuconolactone decarboxylase: pcaD (KZJ41_25695).

Further reactions
- 2-Oxocyclohexane-1-carbonyl-CoA => Pimeloyl-CoA. 2-Oxocyclohexane-1-carbonyl-CoA + H2O <=> Pimeloyl-CoA (R05592, EC 3.1.2.-). Catalysed by 2-ketocyclohexanecarboxyl-CoA hydrolase: KZJ41_22505.
- Cyclohexane-1-carboxylate => trans-4-Hydroxycyclohexanecarboxylate. Cyclohexane-1-carboxylate + 2 Reduced ferredoxin + Oxygen + 2 H+ <=> trans-4-Hydroxycyclohexanecarboxylate + 2 Oxidized ferredoxin + H2O (R13327, EC 1.14.15.40). Catalysed by 3-phenylpropionate/trans-cinnamate dioxygenase ferredoxin reductase component: KZJ41_22805, KZJ41_23900; ferredoxin, 2Fe-2S: KZJ41_22810.
- 2-Hydroxy-2,4-pentadienoate => 4-Hydroxy-2-oxopentanoate. 2-Hydroxy-2,4-pentadienoate + H2O <=> 4-Hydroxy-2-oxopentanoate (R02601, EC 4.2.1.80). Catalysed by 2-keto-4-pentenoate hydratase: KZJ41_08665.
- 4-Hydroxy-2-oxopentanoate => Acetaldehyde + Pyruvate. Acetaldehyde + Pyruvate <=> 4-Hydroxy-2-oxopentanoate (R00750, EC 4.1.3.39). Catalysed by 4-hydroxy 2-oxovalerate aldolase: dmpG (KZJ41_03890), dmpG (KZJ41_08730), dmpG (KZJ41_10530), dmpG (KZJ41_23500).
- Acetaldehyde <=> Acetyl-CoA. Acetaldehyde + CoA + NAD+ <=> Acetyl-CoA + NADH + H+ (R00228, EC 1.2.1.10). Catalysed by acetaldehyde dehydrogenase: KZJ41_23505.
- 2-Hydroxymuconate <=> gamma-Oxalocrotonate (R03966, EC 5.3.2.6). Catalysed by 4-oxalocrotonate tautomerase: KZJ41_15965.
- gamma-Oxalocrotonate => 2-Hydroxy-2,4-pentadienoate. gamma-Oxalocrotonate <=> 2-Hydroxy-2,4-pentadienoate + CO2 (R02602, EC 4.1.1.77). Catalysed by 2-oxo-3-hexenedioate decarboxylase: KZJ41_08670.
- 3,4-Dihydroxybenzoate => 3-Carboxy-cis,cis-muconate. 3,4-Dihydroxybenzoate + Oxygen <=> 3-Carboxy-cis,cis-muconate (R01631, EC 1.13.11.3). Catalysed by protocatechuate 3,4-dioxygenase, alpha subunit: pcaG (KZJ41_12440), pcaG (KZJ41_25685); protocatechuate 3,4-dioxygenase, beta subunit: pcaH (KZJ41_12445), pcaH (KZJ41_25680).
- 3-Carboxy-cis,cis-muconate => 2-Carboxy-2,5-dihydro-5-oxofuran-2-acetate. 2-Carboxy-2,5-dihydro-5-oxofuran-2-acetate <=> 3-Carboxy-cis,cis-muconate (R03307, EC 5.5.1.2). Catalysed by 3-carboxy-cis,cis-muconate cycloisomerase: KZJ41_25690.
- 2-Carboxy-2,5-dihydro-5-oxofuran-2-acetate <=> 2-Oxo-2,3-dihydrofuran-5-acetate. 2-Carboxy-2,5-dihydro-5-oxofuran-2-acetate <=> 2-Oxo-2,3-dihydrofuran-5-acetate + CO2 (R03470, EC 4.1.1.44). Catalysed by 3-oxoadipate enol-lactonase / 4-carboxymuconolactone decarboxylase: pcaD.
- 3-Hydroxypimeloyl-CoA => 3-Oxopimeloyl-CoA. 3-Hydroxypimeloyl-CoA + NAD+ <=> 3-Oxopimeloyl-CoA + NADH + H+ (R05305, EC 1.1.1.35). Catalysed by 3-hydroxyacyl-CoA dehydrogenase / enoyl-CoA hydratase / 3-hydroxybutyryl-CoA epimerase: KZJ41_02460.
- Crotonoyl-CoA => (S)-3-Hydroxybutanoyl-CoA. (S)-3-Hydroxybutanoyl-CoA <=> Crotonoyl-CoA + H2O (R03026, EC 4.2.1.17). Catalysed by 3-hydroxyacyl-CoA dehydrogenase / enoyl-CoA hydratase / 3-hydroxybutyryl-CoA epimerase: KZJ41_02460.
- Acetoacetyl-CoA => Acetyl-CoA. 2 Acetyl-CoA <=> CoA + Acetoacetyl-CoA (R00238, EC 2.3.1.9). Catalysed by acetyl-CoA C-acetyltransferase: KZJ41_02455.
- 4-Methoxybenzoate => 4-Hydroxybenzoate. 4-Methoxybenzoate + Reduced acceptor + Oxygen <=> 4-Hydroxybenzoate + Formaldehyde + Acceptor + H2O (R01306, EC 1.14.99.15). Catalysed by 4-methoxybenzoate monooxygenase (O-demethylating): KZJ41_17825.
- Benzoate => (1R,6S)-1,6-Dihydroxycyclohexa-2,4-diene-1-carboxylate. Benzoate + NADH + H+ + Oxygen <=> (1R,6S)-1,6-Dihydroxycyclohexa-2,4-diene-1-carboxylate + NAD+ (R05621, EC 1.14.12.10). Catalysed by benzoate/toluate 1,2-dioxygenase subunit alpha: benA (KZJ41_25890); benzoate/toluate 1,2-dioxygenase subunit beta: benB (KZJ41_25895); benzoate/toluate 1,2-dioxygenase reductase component: KZJ41_25900.
- Benzoate => (1R,6S)-1,6-Dihydroxycyclohexa-2,4-diene-1-carboxylate. Benzoate + NADPH + H+ + Oxygen <=> (1R,6S)-1,6-Dihydroxycyclohexa-2,4-diene-1-carboxylate + NADP+ (R05622, EC 1.14.12.10). Catalysed by benzoate/toluate 1,2-dioxygenase subunit alpha: benA; benzoate/toluate 1,2-dioxygenase subunit beta: benB; benzoate/toluate 1,2-dioxygenase reductase component: KZJ41_25900.

Modules complete in this genome
- Benzoate degradation, benzoate => catechol / methylbenzoate => methylcatechol (M00551)
- Catechol ortho-cleavage, catechol => 3-oxoadipate (M00568)
